iRS1563 (opencobra/m_model_collection): Lipoic acid metabolism
Organism: Zea mays
4 reactions and 8 genes.
The model file names no subsystems; reactions are grouped by the subsystem or pathway that their identifiers have in BiGG, VMH, KEGG or MetaCyc, so a group may be only a fragment of its pathway.

- Apoprotein + Octanoyl-[acp] -> Acyl-carrier protein + Protein N6-(octanoyl)lysine in the cytoplasm. octanoyl-[acp]:protein N6-octanoyltransferase, encoded by LOC100279709 or LOC100283446 or LOC100284053 or AC198353.5_FG004 or LOC100274531 or LOC100273522 or LOC100283446.
- Protein N6-(octanoyl)lysine + 2 Sulfur + S-Adenosyl-L-methionine -> 5'-Deoxyadenosine + Protein N6-(lipoyl)lysine + L-Methionine in the cytoplasm. protein N6-(octanoyl)lysine:sulfur sulfurtransferase, encoded by LOC100279709 or LOC100283446 or LOC100284053 or AC198353.5_FG004 or LOC100274531 or LOC100273522 or LOC100283446.
- Octanoyl-[acp] + 2 Sulfur + S-Adenosyl-L-methionine -> Lipoyl-[acp] + 5'-Deoxyadenosine + L-Methionine in the cytoplasm. octanoyl-[acp]:sulfur sulfurtransferase, encoded by GRMZM2G057231.
- Apoprotein + Lipoyl-[acp] -> Acyl-carrier protein + Protein N6-(lipoyl)lysine in the cytoplasm. lipoyl-[acp]:protein N6-lipoyltransferase, encoded by LOC103634830.